A KEGG organism pathway
Organism: Acidovorax carolinensis P4 (Prokaryotes > Bacteria > Betaproteobacteria > Acidovorax)
Projected from a reference pathway through KEGG orthologs, so not all of it need apply to this organism.
Only part of this genome's gene assignments is listed here.

Reactions
* Cobalt-sirohydrochlorin => Cobalt-factor III. Cobalt-sirohydrochlorin + S-Adenosyl-L-methionine <=> Cobalt-factor III + S-Adenosyl-L-homocysteine (R05808, EC 2.1.1.151). Catalysed by precorrin-2/cobalt-factor-2 C20-methyltransferase: CBP36_19130.
* Precorrin 2 => Precorrin 3A. S-Adenosyl-L-methionine + Precorrin 2 <=> S-Adenosyl-L-homocysteine + Precorrin 3A + H+ (R03948, EC 2.1.1.130). Catalysed by precorrin-2/cobalt-factor-2 C20-methyltransferase: CBP36_19130.
* Hydrogenobyrinate a,c diamide => Cob(II)yrinate a,c diamide. Hydrogenobyrinate a,c diamide + Cobalt ion + ATP + H2O <=> Cob(II)yrinate a,c diamide + Orthophosphate + ADP + H+ (R05227, EC 6.6.1.2). Catalysed by cobaltochelatase CobN: CBP36_08300.
* L-Glutamate => L-Glutamyl-tRNA(Glu). tRNA(Glu) + L-Glutamate + ATP <=> L-Glutamyl-tRNA(Glu) + Diphosphate + AMP (R05578, EC 6.1.1.17). Catalysed by glutamyl-tRNA synthetase: CBP36_12245.
* 5-Aminolevulinate => Porphobilinogen. 2 5-Aminolevulinate <=> Porphobilinogen + 2 H2O (R00036, EC 4.2.1.24). Catalysed by porphobilinogen synthase: CBP36_01390.
* Hydroxymethylbilane => Uroporphyrinogen III. Hydroxymethylbilane <=> Uroporphyrinogen III + H2O (R03165, EC 4.2.1.75). Catalysed by uroporphyrinogen-III synthase: CBP36_06105.
* Adenosyl cobyrinate a,c diamide => Adenosyl cobyrinate hexaamide. Adenosyl cobyrinate a,c diamide + 4 L-Glutamine + 4 ATP + 4 H2O <=> Adenosyl cobyrinate hexaamide + 4 L-Glutamate + 4 Orthophosphate + 4 ADP (R05225, EC 6.3.5.10). Catalysed by adenosylcobyric acid synthase: CBP36_08325.
* Adenosyl cobyrinate hexaamide => Adenosyl cobinamide. ATP + Adenosyl cobyrinate hexaamide + (R)-1-Aminopropan-2-ol <=> ADP + Orthophosphate + Adenosyl cobinamide (R07302, EC 6.3.1.10). Catalysed by adenosylcobinamide-phosphate synthase: CBP36_08315.
* Adenosyl cobyrinate hexaamide => Adenosyl cobinamide phosphate. Adenosyl cobyrinate hexaamide + D-1-Aminopropan-2-ol O-phosphate + ATP <=> Adenosyl cobinamide phosphate + ADP + Orthophosphate (R06529, EC 6.3.1.10). Catalysed by adenosylcobinamide-phosphate synthase: CBP36_08315.
* Siroheme => 12,18-Didecarboxysiroheme. Siroheme <=> 12,18-Didecarboxysiroheme + 2 CO2 (R12000, EC 4.1.1.111). Catalysed by siroheme decarboxylase: CBP36_02755.
* Fe2+ => Fe3+. Oxygen + 4 Fe2+ + 4 H+ <=> 4 Fe3+ + 2 H2O (R00078, EC 1.16.3.1). Catalysed by bacterioferritin: CBP36_04490, CBP36_13475.
* Dihydro-heme d1 => Heme d1. Dihydro-heme d1 + Acceptor <=> Heme d1 + Reduced acceptor (R12698). Catalysed by dihydro-heme d1 dehydrogenase: CBP36_02735.

This pathway is Porphyrin metabolism - Acidovorax carolinensis P4.
KEGG pathway acip00860
Class: Metabolism > Metabolism of cofactors and vitamins

Modules complete in this genome
* Cobalamin biosynthesis, cobyrinate a,c-diamide => cobalamin (M00122)
